model_spneumoniaeR6 (BioSystemsUM/biomeneco): Starch and sucrose metabolism
Organism: an organism or community that the file does not name
9 reactions and 8 genes.

- H2O + Sucrose 6-phosphate => beta-D-Fructose + alpha-D-Glucose 6-phosphate in the inlasmic. Sucrose6-phosphate+H2O=>beta-D-Fructose+alpha-D-Glucose6-phosphate (EC 3.2.1.26), encoded by scrB [spr1568] or sacA [spr1617].
- D-Glucose 1-phosphate <=> alpha-D-Glucose 6-phosphate in the inlasmic. D-Glucose1-phosphate<=>D-Glucose6-phosphate (EC 5.4.2.2), encoded by pgm [spr1351].
- D-Glucose 1-phosphate <=> alpha-D-Glucose 6-phosphate in the inlasmic. D-Glucose1-phosphate<=>alpha-D-Glucose6-phosphate (EC 5.4.2.2), encoded by pgm [spr1351].
- alpha-D-Glucose 6-phosphate <=> beta-D-Fructose 6-phosphate in the inlasmic. alpha-D-Glucose6-phosphate<=>beta-D-Fructose6-phosphate (EC 5.3.1.9), encoded by pgi [spr1882].
- alpha-D-Glucose 6-phosphate => beta-D-Fructose 6-phosphate in the inlasmic. alpha-D-Glucose6-phosphate=>beta-D-Fructose6-phosphate (EC 5.3.1.9), encoded by pgi [spr1882].
- beta-D-Fructose + ATP => beta-D-Fructose 6-phosphate + ADP in the inlasmic. ATP+beta-D-Fructose=>ADP+beta-D-Fructose6-phosphate (EC 2.7.1.1, 2.7.1.4), encoded by scrK [spr1565].
- Orthophosphate + Sucrose => beta-D-Fructose + D-Glucose 1-phosphate in the inlasmic. Sucrose+Orthophosphate=>beta-D-Fructose+D-Glucose1-phosphate (EC 2.4.1.7), encoded by gtfA [spr1709].
- D-Glucose 1-phosphate + UTP => UDP-glucose + Diphosphate in the inlasmic. UTP+D-Glucose1-phosphate=>Diphosphate+UDP-glucose (EC 2.7.7.9), encoded by galU [spr1903].
- alpha-D-Glucose + ATP => alpha-D-Glucose 6-phosphate + ADP in the inlasmic. ATP+alpha-D-Glucose=>ADP+alpha-D-Glucose6-phosphate (EC 2.7.1.1, 2.7.1.2), encoded by glcK [spr0584].

Genes: scrB, sacA, gtfA, glcK, scrK, pgm, galU, pgi